Lysine degradation - Spirosoma sp. SC4-14
KEGG pathway spio00310
Organism: Spirosoma sp. SC4-14 (Prokaryotes > Bacteria > Bacteroidota > Spirosoma)
The steps and any description are KEGG's general ones. This genome's genes are matched to them by orthology.
Only part of this genome's gene assignments is listed here.
Class: Metabolism > Amino acid metabolism

Reactions:
(S)-2-Hydroxyglutarate => 2-Oxoglutarate. (S)-2-Hydroxyglutarate + Quinone <=> 2-Oxoglutarate + Hydroquinone (R12217, EC 1.1.5.13). Catalysed by (S)-2-hydroxyglutarate dehydrogenase: lhgO (WBJ53_01660).
Crotonoyl-CoA => (S)-3-Hydroxybutanoyl-CoA. (S)-3-Hydroxybutanoyl-CoA <=> Crotonoyl-CoA + H2O (R03026, EC 4.2.1.17). Catalysed by 3-hydroxyacyl-CoA dehydrogenase / enoyl-CoA hydratase / 3-hydroxybutyryl-CoA epimerase: WBJ53_02840.
(S)-3-Hydroxybutanoyl-CoA <=> Acetoacetyl-CoA. (S)-3-Hydroxybutanoyl-CoA + NAD+ <=> Acetoacetyl-CoA + NADH + H+ (R01975, EC 1.1.1.35). Catalysed by 3-hydroxyacyl-CoA dehydrogenase / enoyl-CoA hydratase / 3-hydroxybutyryl-CoA epimerase: WBJ53_02840.
Enzyme N6-(dihydrolipoyl)lysine => Enzyme N6-(lipoyl)lysine. Enzyme N6-(dihydrolipoyl)lysine + NAD+ <=> Enzyme N6-(lipoyl)lysine + NADH + H+ (R07618, EC 1.8.1.4). Catalysed by dihydrolipoyl dehydrogenase: lpdA (WBJ53_02135), lpdA (WBJ53_10440).
